1249650.3 (emmamglass/PATHGENN), a genome-scale metabolic model of Ehrlichia chaffeensis str. West Paces: subsystems with one or two reactions
The model file names no subsystems; reactions are grouped by the subsystem or pathway that their identifiers have in BiGG, VMH, KEGG or MetaCyc, so a group may be only a fragment of its pathway.
Identifiers like ech:ECH_0509 are KEGG genes, often of other species, which seem to stand in for this genome's matching genes.

1. Pyruvate Dehydrogenase, EC 1.2.1.-, 1.2.1.M10, 1.2.4.1
   CoA + Pyruvate + NAD <=> CO2 + Acetyl-CoA + NADH  (cytosol)
   Genes: ech:ECH_0509 or echa:ECHHL_0966 or echa:ECHHL_0923 or ech:ECH_0220 or ech:ECH_0992
Subsystem: pyruvate fermentation to acetate and lactate I

1. 2-Oxoglutarate dehydrogenase complex, EC 1.2.1.M9, 1.2.4.2, 1.8.1.4
   2-Oxoglutarate + NAD + CoA <=> Succinyl-CoA + NADH + CO2  (cytosol)
   Genes: ech:ECH_0509 or ech:ECH_1065 or ech:ECH_0992 or ech:ECH_0832
Subsystem: superpathway of cytosolic glycolysis (plants), pyruvate dehydrogenase and TCA cycle

1. 4-epimerase, EC 5.1.3.2
   UDP-glucose <=> UDP-galactose  (cytosol)
   Genes: noh:G5V57_01460
Subsystem: Galactose metabolism

1. Adenylyl-Molybdopterin:Molybdate Molybdate Transferase (Amp-Forming), EC 2.10.1.1
   Molybdate + 5'-O-{[({[(5aR,8R,9aR)-2-amino-4-oxo-6-sulfanyl-7-sulfido-3,5,5a,8,9a,10-hexahydro-4H-pyrano[3,2-g]pteridin-8-yl]methoxy}phosphinato)oxy]phosphinato}adenosine + H+ <=> Mo-molybdopterin + H2O + AMP  (cytosol)
   Genes: iva:Isova_2221 or aai:AARI_04680
Subsystem: molybdenum cofactor biosynthesis

1. 1-deoxy-1-imino-D-erythrose 4-phosphate synthase, EC 2.2.1.1
   ribose-5-phosphate + Aminofructose 6-phosphate <=> Iminoerythrose 4-phosphate + Sedoheptulose7-phosphate  (cytosol)
   Genes: ech:ECH_0465
Subsystem: Biosynthesis of ansamycins

1. Transketolase, Putative, EC 2.2.1.1
   D-fructose-6-phosphate + Glyceraldehyde3-phosphate <=> D-Erythrose4-phosphate + D-Xylulose5-phosphate  (cytosol)
   Genes: ech:ECH_0465
2. Sedoheptulose 1,7-Bisphosphate D-Glyceraldehyde-3-Phosphate-Lyase, EC 4.1.2.-, 4.1.2.13
   Glycerone-phosphate + D-Erythrose4-phosphate <=> Sedoheptulose 1,7-bisphosphate  (cytosol)
   Genes: ech:ECH_0097
Subsystem: Carbon fixation in photosynthetic organisms

1. Acrylamidase, EC 3.5.1.4
   Acrylamide + H2O => Acrylate + NH3  (cytosol)
   Genes: lagg:B0E33_10030
Subsystem: Styrene degradation

1. Indole Acetamide Hydrolase, EC 3.5.1.4
   Indole-3-acetamide + H2O => Indoleacetate + NH3  (cytosol)
   Genes: lagg:B0E33_10030
2. 2-Oxoadipate Dehydrogenase Complex, EC 1.2.4.2, 1.8.1.4, 2.3.1.61
   2-Oxoadipate + NAD + CoA <=> Glutaryl-CoA + NADH + CO2  (cytosol)
   Genes: ech:ECH_0832
Subsystem: Tryptophan metabolism

1. Acylamide aminohydrolase, EC 3.5.1.4
   Benzamide + H2O => Benzoate + NH3  (cytosol)
   Genes: lagg:B0E33_10030
Subsystem: Aminobenzoate degradation

1. Itaconate--CoA ligase (ADP-forming), EC 6.2.1.5
   Itaconate + ATP + CoA <=> Itaconyl-CoA + ADP + Phosphate  (cytosol)
   Genes: ech:ECH_0979 or ech:ECH_0980
Subsystem: C5-Branched dibasic acid metabolism

1. Atech2, EC 4.2.1.119, 4.2.1.17, 4.2.1.55
   3-Hydroxybutanoyl-CoA <=> H2O + Crotonyl-CoA  (cytosol)
   Genes: dex:HWD60_13890
Subsystem: unsaturated, even numbered fatty acid beta-oxidation

1. octanoyl-[acp]:protein N6-octanoyltransferase, EC 2.3.1.181
   Apoprotein + Octanoyl-ACP <=> Protein N6-(octanoyl)lysine + H+ + ACP  (cytosol)
   Genes: pcre:NCTC12858_00622 or ech:ECH_0371
Subsystem: Lipoic acid metabolism

1. 6-thioinosine 5'-monophosphate:NAD+ oxidoreductase, EC 1.1.1.205
   6-Thioinosine 5'-monophosphate + H2O + NAD <=> 6-Thioxanthine 5'-monophosphate + NADH + H+  (cytosol)
   Genes: echa:ECHHL_0189 or mru:mru_1208
2. 6-Thioxanthine 5'-Monophosphate:L-Glutamine Amido-Ligase (Amp-Forming), EC 6.3.5.2
   6-Thioxanthine 5'-monophosphate + H2O + ATP + L-Glutamine <=> 6-Thioguanosine monophosphate + PPi + AMP + L-Glutamate + 3 H+  (cytosol)
   Genes: ech:ECH_0123
Subsystem: Drug metabolism - other enzymes

1. Perillyl-alcohol:NAD+ oxidoreductase, EC 1.1.1.144
   Perillyl alcohol + NAD <=> Perillaldehyde + NADH + H+  (cytosol)
   Genes: ag:AAC25032
Subsystem: Limonene and pinene degradation

1. Monoacylglycerol Acylhydrolase, EC 3.1.1.23, 3.1.1.79
   Glyceride + H2O <=> Glycerol + Carboxylic acid + H+  (cytosol)
   Genes: sdo:SD1155_03255
2. ATP:glycerol 3-phosphotransferase, EC 2.7.1.30
   ATP + Glycerol <=> ADP + H+ + Glycerol-3-phosphate  (cytosol)
Subsystem: Glycerolipid metabolism

1. Udp-N-Acetylmuramoyl-L-Alanyl-D-Glutamyl-L-Lysine:Alanyl-D-Alanine Ligase (Adp-Forming), EC 6.3.2.10
   UDP-N-acetylmuramoyl-L-alanyl-D-glutamyl-L-lysine + ATP + Ala-Ala <=> UDP-N-acetylmuramoyl-L-alanyl-D-glutamyl-L-lysyl-D-alanyl-D-alanine + ADP + Phosphate + H+  (cytosol)
   Genes: net:Neut_0908 or hmo:HM1_1592 or halk:CUU95_12670
Subsystem: Peptidoglycan biosynthesis

1. O3-Acetyl-L-serine acetate-lyase (adding hydrogen sulfide), EC 2.5.1.47
   O-Acetyl-L-serine + Selenide <=> Selenocysteine + Acetate  (cytosol)
   Genes: thap:FNC98_15825
Subsystem: superpathway of seleno-compound metabolism

1. rxn07573, EC 1.1.1.-
   3-Oxostearoyl-CoA + NADPH + H+ <=> 3-Hydroxystearoyl-CoA + NADP  (cytosol)
   Genes: ech:ECH_0669 or lpak:GDS87_09945
Subsystem: Biosynthesis of unsaturated fatty acids

1. ALAALAr, EC 6.3.2.4
   2 D-Alanine + ATP => ADP + Phosphate + H+ + Ala-Ala  (cytosol)
   Genes: mmn:midi_01206
Subsystem: D-Alanine metabolism

1. Glu-Trna(Gln):L-Glutamine Amido-Ligase(Adp-Forming), EC 6.3.5.7
   Glu-tRNA(Gln) + H2O + ATP + L-Glutamine <=> Gln-tRNA(Gln) + ADP + Phosphate + L-Glutamate + H+  (cytosol)
   Genes: ech:ECH_0703 or ech:ECH_0813 or ech:ECH_1025
2. Asp-tRNA(Asn):L-glutamine amido-ligase (ADP-forming), EC 6.3.5.6
   Asn-tRNA(Asn) + ADP + Phosphate + L-Glutamate + 2 H+ <=> Asp-tRNA(Asn) + H2O + ATP + L-Glutamine  (cytosol)
   Genes: ech:ECH_0703 or ech:ECH_0813 or ech:ECH_1025
Subsystem: Aminoacyl-tRNA biosynthesis

1. Lipid-A 4'-Kinase, EC 2.7.1.130
   Lipid A disaccharide + ATP <=> Lipid IV(A) + ADP + H+  (cytosol)
   Genes: neu:NE2164
Subsystem: Lipopolysaccharide biosynthesis

1. Chloroacetic acid halidohydrolase, EC 3.8.1.2, 3.8.1.3
   Chloroacetic acid + H2O <=> Cl- + H+ + Glycolate  (cytosol)
   Genes: mhey:H2LOC_016615
Subsystem: Chlorocyclohexane and chlorobenzene degradation

1. D-Fructose 1-phosphate D-glyceraldehyde-3-phosphate-lyase, EC 4.1.2.13
   D-fructose-1-phosphate <=> D-Glyceraldehyde + Glycerone-phosphate  (cytosol)
   Genes: ech:ECH_0097
2. D-Allose-6-Phosphate Aldose-Ketose-Isomerase, EC 5.3.1.-
   D-Allose 6-phosphate <=> Allulose 6-phosphate  (cytosol)
   Genes: ech:ECH_0638
Subsystem: Fructose and mannose metabolism

1. 3-Hydroxy-9,10-Secoandrosta-1,3,5(10)-Triene-9,17-Dione,Fmnh2:Oxygen Oxidoreductase, EC 1.14.14.12
   3-HSA + FMNH2 + O2 => 3,4-Dihydroxy-9,10-secoandrosta-1,3,5(10)-triene-9,17-dione + H2O + FMN  (cytosol)
   Genes: pve:UC34_07050
Subsystem: Steroid degradation

1. UDP glucuronic epimerase, EC 5.1.3.6
   UDPglucuronate <=> UDPgalacturonate  (cytosol)
   Genes: deo:CAY53_10930
Subsystem: Starch and sucrose metabolism

1. 1-(5-Phosphoribosyl)-5-[(5-Phosphoribosylamino)Methylideneamino]Imidazole-4-Carboxamide Ketol-Isomerase, EC 5.3.1.16
   phosphoribosylformiminoaicar-phosphate <=> phosphoribulosylformimino-AICAR-phosphate  (cytosol)
   Genes: cha:CHAB381_0946
Subsystem: Histidine metabolism

1. cis-3-Chloro-2-propene-1-ol:NAD+ oxidoreductase, EC 1.1.1.1
   cis-3-Chloro-2-propene-1-ol + NAD <=> cis-3-Chloroallyl aldehyde + NADH + H+  (cytosol)
   Genes: myt:MYE_00095
Subsystem: Chloroalkane and chloroalkene degradation

1. Alcohol:Nad+ Oxidoreductase, EC 1.1.1.1
   (2-Naphthyl)methanol + NAD <=> 2-Naphthaldehyde + NADH + H+  (cytosol)
   Genes: myt:MYE_00095
2. 1-Hydroxymethylnaphthalene:Nad+ Oxidoreductase, EC 1.1.1.1
   1-Naphthalenemethanol + NAD <=> 1-Naphthaldehyde + NADH + H+  (cytosol)
   Genes: myt:MYE_00095
Subsystem: Naphthalene degradation

1. Retinol Dehydrogenase, EC 1.1.1.1, 1.1.1.105
   Retinol + NAD <=> Retinal + NADH + H+  (cytosol)
   Genes: myt:MYE_00095
Subsystem: Retinol metabolism

1. Gallate:oxygen 3,4-oxidoreductase (decyclizing), EC 1.13.11.3
   Gallate + O2 => 2-Pyrone-4,6-dicarboxylate + H2O + H+  (cytosol)
   Genes: ech:ECH_0368
Subsystem: gallate degradation II

1. 1D-myo-Inositol 1-phosphate phosphohydrolase, EC 3.1.3.25
   Inositol 1-phosphate + H2O => L-Inositol + Phosphate  (cytosol)
   Genes: echa:ECHHL_0686
2. 1D-myo-Inositol 4-phosphate phosphohydrolase, EC 3.1.3.25
   Inositol 4-phosphate + H2O => Phosphate + L-Inositol  (cytosol)
   Genes: echa:ECHHL_0686
Subsystem: Inositol phosphate metabolism

1. Myo-Inositol-1(Or 4)-Monophosphatase, EC 3.1.3.25
   Inositol 3-phosphate + H2O => Phosphate + L-Inositol  (cytosol)
   Genes: echa:ECHHL_0686
Subsystem: Streptomycin biosynthesis

1. S-Adenosyl-L-Methionine:Caffeoyl-Coa 3-O-Methyltransferase, EC 2.1.1.104
   5-Hydroxyferuloyl-CoA + S-Adenosyl-L-methionine <=> Sinapoyl-CoA + S-Adenosyl-homocysteine + H+  (cytosol)
   Genes: glj:GKIL_3369
Subsystem: Phenylpropanoid biosynthesis

1. RXN-8889, EC 2.8.3.-
   4-Hydroxybutanoate + Acetyl-CoA <=> 4-Hydroxybutyryl-CoA + Acetate  (cytosol)
   Genes: arf:AR1Y2_2846
Subsystem: Butanoate metabolism

1. Trans-Rxn0-239.Cp
   Nitrite [extracellular] + Nitrate [extracellular] <=> Nitrate [cytosol] + Nitrite [cytosol]
Subsystem: nitrate reduction I (denitrification)

1. UTP:alpha-D-glucose-1-phosphate uridylyltransferase, EC 2.7.7.9
   UTP + Glucose-1-phosphate <=> PPi + UDP-glucose  (cytosol)
Subsystem: Pentose and glucuronate interconversions

1. Ferredoxin-Nitrite Reductase, EC 1.7.7.1
   6 Oxidized-ferredoxins + 2 H2O + NH3 <=> 6 Reduced-ferredoxins + 7 H+ + Nitrite  (cytosol)
Subsystem: nitrate reduction II (assimilatory)

1. R09996
   2 NO <=> N2 + O2  (cytosol)
Subsystem: nitrite-dependent anaerobic methane oxidation

1. rxn45744_c
   (2S)-2,3-bis{[(3R,7R,11R)-3,7,11,15-tetramethylhexadecyl]oxy}propyl phosphate + 16 Oxidized-ferredoxins <=> 2,3-Bis-O-(geranylgeranyl)glycerol 1-phosphate + 16 H+ + 16 Reduced-ferredoxins  (cytosol)
2. rxn46348_c, EC 1.3.1.101
   8 NAD(P)+ + (2S)-2,3-bis{[(3R,7R,11R)-3,7,11,15-tetramethylhexadecyl]oxy}propyl phosphate <=> 8 H+ + 2,3-Bis-O-(geranylgeranyl)glycerol 1-phosphate + 8 NADH-P-OR-NOP  (cytosol)
Subsystem: archaetidylserine and archaetidylethanolamine biosynthesis

1. RXN-11126
   2 N5-formyl-N5-hydroxy-L-ornithine + L-2,4-Diaminobutyrate + L-Glutamate + L-Lysine + L-Arginine + 2 L-Serine + L-Tyrosine + 2 L-Threonine <=> ferribactin + 12 H2O  (cytosol)
2. rxn42091_c
   11 ATP + L-Glutamate + L-Lysine + L-Arginine + 2 L-Serine + L-Tyrosine + 2 L-Threonine + L-2,4-Diaminobutyrate + 2 N5-formyl-N5-hydroxy-L-ornithine <=> H2O + 11 PPi + 11 AMP + 22 H+ + ferribactin  (cytosol)
Subsystem: pyoverdine I biosynthesis

1. rxn40099_c
   CoA + CO + 5-Methyltetrahydrofolate => Acetyl-CoA + H+ + Tetrahydrofolate  (cytosol)
Subsystem: Carbon fixation pathways in prokaryotes

1. L-Aspartate-4-Semialdehyde Hydro-Lyase (Adding Pyruvate And Cyclizing), EC 4.2.1.52
   Pyruvate + L-Aspartate4-semialdehyde => Dihydrodipicolinate + 2 H2O + H+  (cytosol)
Subsystem: L-lysine biosynthesis I

1. Pyruvate:2-Oxobutanoate Acetaldehydetransferase (Decarboxylating), EC 2.2.1.6
   2-Oxobutyrate + Pyruvate + H+ <=> 2-Aceto-2-hydroxybutanoate + CO2  (cytosol)
Subsystem: Valine, leucine and isoleucine biosynthesis

1. RXN-9458.ce
   2 Fe2+ [extracellular] <=> 2 Fe2+ [cytosol]
Subsystem: iron reduction and absorption

1. Thiosulfate:Quinone Oxidoreductase, EC 1.8.5.2
   2 H2S2O3 + Ubiquinone-8 <=> Tetrathionate + Ubiquinol-8  (cytosol)
Subsystem: thiosulfate oxidation II (via tetrathionate)

1. L-Homocysteine Hydrogen-Sulfide-Lyase (Deaminating; 2-Oxobutanoate-Forming), EC 4.4.1.2
   H2O + Homocysteine => NH3 + H+ + 2-Oxobutyrate + H2S  (cytosol)
Subsystem: Sulfur metabolism

1. rxn45616_c, EC 1.2.7.10
   Oxalate + 2 Oxidized-ferredoxins <=> 2 CO2 + 2 Reduced-ferredoxins  (cytosol)
Subsystem: oxalate degradation I